Glyoxylate and dicarboxylate metabolism in Actinobacillus pleuropneumoniae serotype 3 (strain JL03)
Subsystem of Path2Models BMID000000141985, a genome-scale metabolic model of Actinobacillus pleuropneumoniae serotype 3 (strain JL03). It holds 24 reactions and 26 genes.
The model assigns no subsystems; reactions are grouped by the KEGG pathway of their KEGG reaction, so a group may be only a fragment of its pathway. Arrows are two-way because the pipeline did not curate directions.

reaction | equation | compartment | EC | gene rule | PMID
L-Glutamate:ammonia ligase (ADP-forming) | H(+) + L-glutamine zwitterion + ADP + phosphate <-> NH4(+) + ATP + L-glutamate | intracellular | 6.3.1.2 | APJL_1987 or MetaCyc_GIX7_2037_MONOMER | -
glycine synthase | glycine + (6S)-5,6,7,8-tetrahydrofolate + NAD(+) <-> NADH(2-) + CO(2) + NH4(+) + (6R)-5,10-methylenetetrahydrofolate | intracellular | 1.4.4.2, 1.8.1.4, 2.1.2.10 | MetaCyc_GIX7_770_MONOMER | -
Formate:NAD+ oxidoreductase | formate + NAD(+) <-> NADH(2-) + CO(2) | intracellular | 1.2.1.2 | APJL_0904 or APJL_0905 or APJL_0906 or APJL_0907 or MetaCyc_GIX7_899_MONOMER or MetaCyc_GIX7_900_MONOMER or MetaCyc_GIX7_901_MONOMER or MetaCyc_GIX7_902_MONOMER | -
Formate:ferricytochrome-b1 oxidoreductase | H(+) + CO(2) + ferrocytochrome b1 <-> formate + ferricytochrome b1 | intracellular | 1.2.2.1 | MetaCyc_GIX7_899_MONOMER or MetaCyc_GIX7_900_MONOMER or MetaCyc_GIX7_901_MONOMER or MetaCyc_GIX7_902_MONOMER | -
10-Formyltetrahydrofolate amidohydrolase | H2O + 10-formyltetrahydrofolate(2-) <-> H(+) + formate + (6S)-5,6,7,8-tetrahydrofolate | intracellular | 3.5.1.10 | - | -
5,10-Methylenetetrahydrofolate:glycine hydroxymethyltransferase | (6R)-5,10-methylenetetrahydrofolate + H2O + glycine <-> L-serine + (6S)-5,6,7,8-tetrahydrofolate | intracellular | 2.1.2.1 | APJL_0212 or MetaCyc_GIX7_216_MONOMER | -
L-Serine:glyoxylate aminotransferase | L-serine + glyoxylate <-> glycine + 3-hydroxypyruvate | intracellular | 2.6.1.45 | APJL_0212 | -
D-Glycerate:NAD+ 2-oxidoreductase | H(+) + NADH(2-) + 3-hydroxypyruvate <-> D-glycerate + NAD(+) | intracellular | 1.1.1.26, 1.1.1.29, 1.1.1.79, 1.1.1.81 | APJL_2090 or MetaCyc_GIX7_2140_MONOMER | -
ATP:(R)-glycerate 3-phosphotransferase | H(+) + 3-phospho-D-glycerate + ADP <-> D-glycerate + ATP | intracellular | 2.7.1.31 | APJL_0143 or MetaCyc_GIX7_147_MONOMER | -
D-Glycerate:NADP+ 2-oxidoreductase | H(+) + 3-hydroxypyruvate + NADPH <-> D-glycerate + NADP(+) | intracellular | 1.1.1.79, 1.1.1.81, 1.1.1.92 | APJL_2090 | -
glycolate:NADP+ oxidoreductase | H(+) + NADPH + glyoxylate <-> glycolate + NADP(+) | intracellular | 1.1.1.26, 1.1.1.79 | APJL_2090 | -
2-Phosphoglycolate phosphohydrolase | H2O + 2-phosphonatoglycolate(3-) <-> glycolate + phosphate | intracellular | 3.1.3.18 | APJL_1936 or MetaCyc_GIX7_1987_MONOMER | -
Glycolate:NAD+ oxidoreductase | H(+) + NADH(2-) + glyoxylate <-> glycolate + NAD(+) | intracellular | 1.1.1.26, 1.1.1.29, 1.1.1.79 | APJL_2090 | -
Glycolate:oxygen 2-oxidoreductase | hydrogen peroxide + glyoxylate <-> glycolate + dioxygen | intracellular | 1.1.3.-, 1.1.3.15 | APJL_2090 | -
glycolate:acceptor 2-oxidoreductase | AH2 + glyoxylate <-> glycolate + an oxidized electron acceptor | intracellular | 1.1.99.14 | APJL_2090 | -
hydrogen-peroxide:hydrogen-peroxide oxidoreductase | 2 H2O + dioxygen <-> 2 hydrogen peroxide | intracellular | 1.11.1.21, 1.11.1.6 | APJL_1005 or MetaCyc_GIX7_1002_MONOMER | -
(S)-malate:NAD+ oxidoreductase | H(+) + NADH(2-) + oxaloacetate <-> NAD(+) + (S)-malate | intracellular | 1.1.1.299, 1.1.1.37, 1.1.1.38 | APJL_1309 | -
(S)-Malate:CoA ligase (ADP-forming) | CoA + ATP + (S)-malate <-> (S)-malyl-CoA + ADP + phosphate | intracellular | 6.2.1.9 | MetaCyc_GIX7_479_MONOMER | -
(3S)-3-carboxy-3-hydroxypropanoyl-CoA glyoxylate-lyase (acetyl-CoA-forming) | acetyl-CoA(4-) + glyoxylate <-> (S)-malyl-CoA | intracellular | 4.1.3.24 | - | -
1,2-Ethanediol:NAD+ oxidoreductase | H(+) + NADH(2-) + glycolaldehyde <-> ethylene glycol + NAD(+) | intracellular | 1.1.1.77 | APJL_1721 | -
4-hydroxy-2-oxoglutarate glyoxylate-lyase (pyruvate-forming) | pyruvate + glyoxylate <-> 4-hydroxy-2-oxoglutarate(2-) | intracellular | 4.1.1.3, 4.1.2.14, 4.1.3.16 | APJL_1036 | -
(3R)-3-Hydroxybutanoyl-CoA hydro-lyase | H2O + crotonoyl-CoA(4-) <-> (R)-3-hydroxybutanoyl-CoA(4-) | intracellular | 1.1.1.36, 4.2.1.55 | MetaCyc_GIX7_1906_MONOMER | -
citrate hydro-lyase (cis-aconitate-forming) | H2O + cis-aconitate(3-) <-> citrate | intracellular | 4.2.1.3, 4.2.1.4 | - | -
acetyl-CoA:oxaloacetate C-acetyltransferase (thioester-hydrolysing) | H2O + acetyl-CoA(4-) + oxaloacetate <-> H(+) + CoA + citrate | intracellular | 2.3.3.1, 2.3.3.3, 4.1.3.7 | - | -